One subsystem of bin10.mdl (vicru93/Community-scale-metabolic-modelling-in-AD), a genome-scale metabolic model of an organism or community that the file does not name: 16 reactions and 28 genes.
The model file names no subsystems; reactions are grouped by the subsystem or pathway that their identifiers have in BiGG, VMH, KEGG or MetaCyc, so a group may be only a fragment of its pathway.

- L-Arginine + H+ → CO2 + Agmatine in the cytosol. L-arginine carboxy-lyase (agmatine-forming) (EC 4.1.1.19), encoded by g_Roseburia_Cs_.CDS.46 and g_Roseburia_Cs_.CDS.46_mRNA. Rhea 17644; KEGG R00566; MetaNetX MNXR95940.
- H2O + Agmatine → Urea + Putrescine in the cytosol. Agmatine amidinohydrolase (EC 3.5.3.11), encoded by g_Roseburia_Cs_.CDS.2391 and g_Roseburia_Cs_.CDS.2391_mRNA. Rhea 13932; KEGG R01157; MetaNetX MNXR95554.
- H2O + 4-Guanidinobutanoate ⇌ Urea + GABA in the cytosol. 4-Guanidinobutanoate amidinohydrolase (EC 3.5.3.7), encoded by g_Roseburia_Cs_.CDS.1959_mRNA and g_Roseburia_Cs_.CDS.1959. Rhea 19502, 19504; KEGG R01990; MetaNetX MNXR100467.
- 2-Oxoglutarate + Putrescine ⇌ L-Glutamate + 4-Aminobutanal in the cytosol. putrescine:2-oxoglutarate aminotransferase (EC 2.6.1.29, 2.6.1.82), encoded by g_Roseburia_Cs_.CDS.1827 and g_Roseburia_Cs_.CDS.1827_mRNA. Rhea 23817, 23819; KEGG R01155; MetaNetX MNXR103337.
- ATP + L-Glutamate → ADP + L-Glutamyl 5-phosphate in the cytosol. ATP:L-glutamate 5-phosphotransferase (EC 2.7.2.11), encoded by g_Roseburia_Cs_.CDS.2506_mRNA and g_Roseburia_Cs_.CDS.464 and g_Roseburia_Cs_.CDS.464_mRNA and g_Roseburia_Cs_.CDS.2506. Rhea 14878, 14880; KEGG R00239; MetaNetX MNXR100277.
- NADPH + H+ + L-Glutamyl 5-phosphate → NADP + Phosphate + L-Glutamate5-semialdehyde in the cytosol. L-glutamate-5-semialdehyde:NADP+ 5-oxidoreductase (phosphorylating) (EC 1.2.1.41), encoded by g_Roseburia_Cs_.CDS.2503_mRNA and g_Roseburia_Cs_.CDS.2503. Rhea 19544, 19543; KEGG R03313; MetaNetX MNXR99896.
- L-Glutamate5-semialdehyde → H2O + H+ + 1-Pyrroline-5-carboxylate in the cytosol. L-glutamate 5-semialdehyde dehydratase (spontaneous), no gene assigned. Rhea 28237; KEGG R03314; MetaNetX MNXR139188, MNXR99897.
- NADP + L-Proline ⇌ NADPH + 2 H+ + 1-Pyrroline-5-carboxylate in the cytosol. L-Proline:NADP+ 5-oxidoreductase (EC 1.5.1.2), encoded by g_Roseburia_Cs_.CDS.1180 and g_Roseburia_Cs_.CDS.1180_mRNA. Rhea 14112, 14107; KEGG R01251; MetaNetX MNXR139030, MNXR102302.
- NAD + L-Proline ⇌ NADH + 2 H+ + 1-Pyrroline-5-carboxylate in the cytosol. L-Proline:NAD+ 5-oxidoreductase (EC 1.5.1.2), encoded by g_Roseburia_Cs_.CDS.1180 and g_Roseburia_Cs_.CDS.1180_mRNA. Rhea 14108; KEGG R01248; MetaNetX MNXR139029, MNXR102303.
- L-Glutamate + L-Glutamate5-semialdehyde → 2-Oxoglutarate + Ornithine in the cytosol. L-Ornithine:2-oxo-acid aminotransferase (EC 2.6.1.13), no gene assigned. Rhea 25163; KEGG R00667; MetaNetX MNXR102220.
- Ornithine → NH3 + L-Proline in the cytosol. L-ornithine ammonia-lyase (cyclizing; L-proline-forming) (EC 4.3.1.12), encoded by g_Roseburia_Cs_.CDS.2368 and g_Roseburia_Cs_.CDS.2368_mRNA. Rhea 24371, 24369; KEGG R00671; MetaNetX MNXR102218.
- Ornithine + Carbamoylphosphate → Phosphate + H+ + Citrulline in the cytosol. Carbamoyl-phosphate:L-ornithine carbamoyltransferase (EC 2.1.3.3), encoded by g_Roseburia_Cs_.CDS.2292_mRNA and g_Roseburia_Cs_.CDS.2292. Rhea 19516; KEGG R01398; MetaNetX MNXR141874, MNXR102137.
- Acetyl-CoA + L-Glutamate → CoA + H+ + N-Acetyl-L-glutamate in the cytosol. Acetyl-CoA:L-glutamate N-acetyltransferase (EC 2.3.1.1), encoded by g_Roseburia_Cs_.CDS.2485_mRNA and g_Roseburia_Cs_.CDS.2495 and g_Roseburia_Cs_.CDS.2485 and g_Roseburia_Cs_.CDS.2495_mRNA. Rhea 24295; KEGG R00259; MetaNetX MNXR95259.
- NADPH + H+ + Putrescine + L-Aspartate4-semialdehyde ⇌ H2O + NADP + (2S)-2-amino-5-[(3-aminopropyl)amino]pentanoate in the cytosol. carboxyspermidine:NADP+ oxidoreductase (EC 1.5.1.43, 1.5.1.-), encoded by g_Roseburia_Cs_.CDS.2390_mRNA and g_Roseburia_Cs_.CDS.2390. Rhea 34113, 34114; KEGG R09079; MetaNetX MNXR96936.
- NADPH + H+ + n-acetylglutamyl-phosphate → NADP + Phosphate + 2-Acetamido-5-oxopentanoate in the cytosol. N-acetyl-L-glutamate-5-semialdehyde:NADP+ 5-oxidoreductase (phosphrylating) (EC 1.2.1.38), encoded by g_Roseburia_Cs_.CDS.2726 and g_Roseburia_Cs_.CDS.2726_mRNA. Rhea 21591; KEGG R03443; MetaNetX MNXR95530.
- Phosphocreatine → Phosphate + Creatinine in the cytosol. rxn05129, no gene assigned. KEGG R07420; MetaNetX MNXR111061.

Subsystem: Arginine and proline metabolism